Pyrimidine metabolism in Bilophila wadsworthia 3_1_6
Subsystem of 563192.3 (emmamglass/ProbioticsAndWomensHealth), a genome-scale metabolic model of Bilophila wadsworthia 3_1_6. It holds 49 reactions and 56 genes.
The model file names no subsystems; reactions are grouped by the subsystem or pathway that their identifiers have in BiGG, VMH, KEGG or MetaCyc, so a group may be only a fragment of its pathway.
Gene identifiers with a prefix, such as dsf:UWK_01311, appear to be sequence matches in KEGG and can belong to other species.

1. Dihydropyrimidinase (rxn31924_c), EC 3.5.2.2
   H2O + Hydrouracil <=> H+ + 3-Ureidopropanoate  (cytosol)
   Genes: dsf:UWK_01311 or bif:N288_11960 or plk:CIK06_24285

2. Beta-ureidopropionase (rxn33392_c), EC 3.5.1.6
   H2O + 2 H+ + 3-Ureidopropanoate => CO2 + NH3 + beta-Alanine  (cytosol)
   Genes: rbn:RBXJA2T_00395

3. 5,6-Dihydrothymine amidohydrolase (rxn02190_c), EC 3.5.2.2
   Dihydrothymine + H2O <=> 3-Ureidoisobutyrate + H+  (cytosol)
   Genes: dsf:UWK_01311 or bif:N288_11960 or plk:CIK06_24285

4. 3-Ureidoisobutyrate amidohydrolase (rxn15490_c), EC 3.5.1.6
   H2O + 2 H+ + 3-Ureidoisobutyrate => L-3-Amino-isobutyrate + CO2 + NH3  (cytosol)
   Genes: rbn:RBXJA2T_00395

5. 5'-Nucleotidase (Dcmp) (rxn29952_c), EC 3.1.3.-, 3.1.3.5
   dCMP + H2O => Deoxycytidine + Phosphate  (cytosol)
   Genes: vpn:A21D_00711 or elm:ELI_2095 or doa:AXF15_09465 or ccel:CCDG5_0105 or ali:AZOLI_p30126 or dvl:Dvul_1090

6. 2',3'-Cyclic UMP 3'-nucleotidohydrolase (rxn19341_c), EC 3.1.4.16
   2',3'-Cyclic UMP + H2O <=> 3'-UMP + H+  (cytosol)
   Genes: vpn:A21D_00711

7. 3'-nucleotidase (3'-UMP) (rxn17767_c), EC 3.1.3.6
   H2O + 3'-UMP => Phosphate + Uridine  (cytosol)
   Genes: vpn:A21D_00711

8. Cytidine-5'-Monophosphate Phosphohydrolase (rxn32982_c), EC 3.1.3.5, 3.1.3.91
   CMP + H2O => Cytidine + Phosphate  (cytosol)
   Genes: vpn:A21D_00711 or elm:ELI_2095 or doa:AXF15_09465 or ali:AZOLI_p30126 or dvl:Dvul_1090

9. Cytidine ribohydrolase (rxn15306_c), EC 3.2.2.-, 3.2.2.8
   H2O + Cytidine <=> Cytosine + beta-D-Ribofuranose  (cytosol)
   Genes: toh:BCB71_10595

10. Cytosine aminohydrolase (rxn00717_c), EC 3.5.4.1
   Cytosine + H2O + H+ => NH3 + Uracil  (cytosol)
   Genes: bdl:AK34_5029 or loki:Lokiarch_40350

11. UMP diphosphorylase (rxn29942_c), EC 2.4.2.9
   Uracil + PRPP => PPi + H+ + UMP  (cytosol)
   Genes: dvm:DvMF_0160 or dpg:DESPIGER_0848

12. Rxnqt-4150 (rxn31059_c), EC 3.1.3.5
   UMP + H2O => Uridine + Phosphate  (cytosol)
   Genes: vpn:A21D_00711 or elm:ELI_2095 or doa:AXF15_09465 or ali:AZOLI_p30126 or dvl:Dvul_1090

13. Ump Kinase (rxn32095_c), EC 2.7.4.14, 2.7.4.22, 2.7.4.4
   ATP + H+ + UMP <=> ADP + UDP  (cytosol)
   Genes: dvu:DVU0871 or dds:Ddes_0760

14. deoxyuridine:orthophosphate 2-deoxy-D-ribosyltransferase (rxn01799_c), EC 2.4.2.1, 2.4.2.23, 2.4.2.3
   Phosphate + Deoxyuridine <=> Uracil + deoxyribose-1-phosphate  (cytosol)
   Genes: ols:Olsu_1422

15. 2',3'-Cyclic CMP 3'-nucleotidohydrolase (rxn19340_c), EC 3.1.4.16
   2',3'-Cyclic CMP + H2O <=> 3'-CMP + H+  (cytosol)
   Genes: vpn:A21D_00711

16. 3'-nucleotidase (3'-cMP) (rxn17766_c), EC 3.1.3.6
   H2O + 3'-CMP => Phosphate + Cytidine  (cytosol)
   Genes: vpn:A21D_00711

17. CARBPSYN-RXN (rxn38060_c), EC 6.3.5.5
   H2O + 2 ATP + L-Glutamine + H2CO3 => 2 ADP + Phosphate + L-Glutamate + 2 H+ + Carbamoylphosphate  (cytosol)
   Genes: dvu:DVU0162 or mim:AKG07_17020 or haxi:HAALTHF_04080n or dvm:DvMF_2370

18. ASPCARBTRANS-RXN (rxn35448_c), EC 2.1.3.2
   Carbamoylphosphate + L-Aspartate => Phosphate + N-Carbamoyl-L-aspartate + H+  (cytosol)
   Genes: dvu:DVU2901 or nei:BG910_03860

19. Dihydroorotase (rxn35449_c), EC 3.5.2.3
   H+ + N-Carbamoyl-L-aspartate <=> H2O + S-Dihydroorotate  (cytosol)
   Genes: lip:LI0819 or grc:GI584_10595 or tep:TepRe1_2467

20. (S)-Dihydroorotate:Nad+ Oxidoreductase (rxn01361_c), EC 1.3.1.14, 1.3.3.2
   S-Dihydroorotate + NAD <=> Orotate + NADH + H+  (cytosol)
   Genes: tsu:Tresu_2513 or lir:LAW_00738

21. OPRT (rxn38243_c), EC 2.4.2.10
   Orotidylic acid + PPi + H+ <=> PRPP + Orotate  (cytosol)
   Genes: dvu:DVU2943

22. Cytidylate Kinase (rxn27766_c), EC 2.7.4.14, 2.7.4.25
   ATP + CMP + H+ <=> ADP + CDP  (cytosol)
   Genes: dds:Ddes_0760

23. 2'-Deoxycytidine diphosphate:oxidized-thioredoxin 2'-oxidoreductase (rxn30430_c), EC 1.17.4.1
   CDP + trdrd <=> dCDP + H2O + trdox  (cytosol)
   Genes: dvl:Dvul_0018 or nga:Ngar_c00250 or toc:Toce_2133

24. Cytidylate Kinase (rxn28376_c), EC 2.7.4.14, 2.7.4.25
   ATP + H+ + dCMP <=> ADP + dCDP  (cytosol)
   Genes: dds:Ddes_0760

25. Dcdp Phosphotransferase (rxn32308_c), EC 2.7.4.6
   ATP + dCDP <=> dCTP + ADP  (cytosol)
   Genes: dvu:DVU2333

26. Thioredoxin Reductase (Nadph) (rxn32758_c), EC 1.6.4.5, 1.8.1.9
   trdox + NADPH + H+ <=> trdrd + NADP  (cytosol)
   Genes: lip:LI0366 or sbr:SY1_08950 or chy:CHY_0560 or myn:MyAD_13165 or mhad:B586_16720 or dde:Dde_1203 or dsa:Desal_0408 or def:CNY67_00625

27. 2'-Deoxyuridine 5'-diphosphate:oxidized-thioredoxin (rxn30431_c), EC 1.17.4.1
   UDP + trdrd <=> dUDP + H2O + trdox  (cytosol)
   Genes: dvl:Dvul_0018 or nga:Ngar_c00250 or toc:Toce_2133

28. Dudp Phosphotransferase (rxn33340_c), EC 2.7.4.6
   ATP + dUDP <=> ADP + dUTP  (cytosol)
   Genes: dvu:DVU2333

29. Dutp Pyrophosphatase (rxn32257_c), EC 3.6.1.19, 3.6.1.23
   dUTP + H2O => dUMP + PPi + 2 H+  (cytosol)
   Genes: bvi:Bcep1808_7670 or dvm:DvMF_3148 or pbq:C3V37_07720 or dvu:DVU3154

30. 5'-Nucleotidase (Dump) (rxn29956_c), EC 3.1.3.5
   H2O + dUMP => Deoxyuridine + Phosphate  (cytosol)
   Genes: vpn:A21D_00711 or elm:ELI_2095 or doa:AXF15_09465 or ccel:CCDG5_0105 or ali:AZOLI_p30126 or dvl:Dvul_1090

31. 5,10-Methylenetetrahydrofolate,Nadph:Dump C-Methyltransferase (rxn04464_c), EC 2.1.1.148
   5-10-Methylenetetrahydrofolate + dUMP + FADH2 <=> FAD + Tetrahydrofolate + dTMP  (cytosol)
   Genes: dvm:DvMF_3206

32. 5'-nucleotidase (dTMP) (rxn29955_c), EC 3.1.3.35, 3.1.3.5
   dTMP + H2O => Thymidine + Phosphate  (cytosol)
   Genes: vpn:A21D_00711 or elm:ELI_2095 or doa:AXF15_09465 or ccel:CCDG5_0105 or ali:AZOLI_p30126 or dvl:Dvul_1090

33. Thymidylate Kinase (rxn33672_c), EC 2.7.4.12, 2.7.4.13, 2.7.4.9
   ATP + H+ + dTMP <=> ADP + dTDP  (cytosol)
   Genes: dej:AWY79_12665

34. Dtdp Phosphotransferase (rxn32898_c), EC 2.7.4.6
   dTDP + ATP <=> TTP + ADP  (cytosol)
   Genes: dvu:DVU2333

35. Dcmp Aminohydrolase (rxn31917_c), EC 3.5.4.12
   H2O + H+ + dCMP <=> NH3 + dUMP  (cytosol)
   Genes: dvm:DvMF_3096

36. ATP:dUMP phosphotransferase (rxn30447_c), EC 2.7.4.4, 2.7.4.9
   ATP + H+ + dUMP <=> ADP + dUDP  (cytosol)
   Genes: dej:AWY79_12665

37. ATP:CDP phosphotransferase (rxn32981_c), EC 2.7.4.6
   ATP + CDP <=> ADP + CTP  (cytosol)
   Genes: dvu:DVU2333

38. Ctp Diphosphohydrolase (Diphosphate-Forming) (rxn00367_c), EC 3.6.1.-, 3.6.1.65, 3.6.1.8
   CTP + H2O => PPi + CMP + 2 H+  (cytosol)
   Genes: dvu:DVU1186

39. 5-Methylcytosine aminohydrolase (rxn01025_c), EC 3.5.4.1
   5-Methylcytosine + H2O + H+ <=> Thymine + NH3  (cytosol)
   Genes: bdl:AK34_5029 or loki:Lokiarch_40350

40. (Z)-3-ureidoacrylate-peracid amidohydrolase (rxn16794_c), EC 3.5.1.-, 3.5.1.110
   (2Z)-3-(carbamoylamino)prop-2-eneperoxoic acid + H2O <=> (2Z)-3-aminoprop-2-eneperoxoic acid + H+ + Carbamate  (cytosol)
   Genes: teh:GKE56_14380

41. Ureidoacrylate Amidohydrolase (rxn16826_c), EC 3.5.1.110
   (2Z)-3-(carbamoylamino)prop-2-enoate + H2O => (2Z)-3-aminoprop-2-enoate + H+ + Carbamate  (cytosol)
   Genes: teh:GKE56_14380

42. ATP:UDP phosphotransferase (rxn33550_c), EC 2.7.4.6
   ATP + UDP <=> ADP + UTP  (cytosol)
   Genes: dvu:DVU2333

43. Uridine triphosphate pyrophosphohydrolase (rxn00463_c), EC 3.6.1.19, 3.6.1.8
   H2O + UTP => PPi + 2 H+ + UMP  (cytosol)
   Genes: dvu:DVU1186

44. CTP synthase (rxn33242_c), EC 6.3.4.2
   H2O + ATP + L-Glutamine + UTP => ADP + Phosphate + L-Glutamate + CTP + 2 H+  (cytosol)
   Genes: dvu:DVU1623 or hhm:BN341_18130

45. Utp:Ammonia Ligase (Adp-Forming) (rxn32058_c), EC 6.3.4.2
   ATP + NH3 + UTP => ADP + Phosphate + CTP + 2 H+  (cytosol)
   Genes: dvu:DVU1623 or hhm:BN341_18130

46. Atp:2'-Deoxy-5-Hydroxymethylcytidine-5'-Diphosphate Phosphotransferase (rxn00107_c), EC 2.7.4.6
   2'-Deoxy-5-hydroxymethylcytidine-5'-diphosphate + ATP <=> 2'-Deoxy-5-hydroxymethylcytidine-5'-triphosphate + ADP  (cytosol)
   Genes: dvu:DVU2333

47. 3-Hydroxypropionate:Nadp+ Oxidoreductase (rxn16149_c), EC 1.1.1.-, 1.1.1.298
   NADP + Hydracrylic acid <=> NADPH + H+ + 3-Oxopropanoate  (cytosol)
   Genes: jeu:BJP62_17605 or dvm:DvMF_0398

48. Udpglucose Pyrophosphohydrolase (rxn29978_c), EC 3.6.1.45, 3.6.1.8, 3.6.1.9
   H2O + UDP-glucose => 2 H+ + Glucose-1-phosphate + UMP  (cytosol)
   Genes: dvu:DVU1186

49. ODCase (rxn38244_c), EC 4.1.1.23
   H+ + Orotidylic acid => CO2 + UMP  (cytosol)
   Genes: psel:GM415_11435